One subsystem of The Consensus Genome-Scale Metabolic Model of Yeast (hongzhonglu/digital_cell_course), a genome-scale metabolic model of Saccharomyces cerevisiae S288C: 10 reactions and 8 genes.

1. 3,4-dihydroxy-2-butanone-4-phosphate synthase, EC 4.1.99.12
   D-ribulose 5-phosphate => 2-hydroxy-3-oxobutyl phosphate + formate + H+  (cytoplasm)
   Genes: RIB3 [YDR487C]
   Evidence: PMID 12595523

2. riboflavin synthase, EC 2.5.1.78
   2-hydroxy-3-oxobutyl phosphate + 5-amino-6-(D-ribitylamino)uracil => 6,7-dimethyl-8-(1-D-ribityl)lumazine + H+ + 2 H2O + phosphate  (cytoplasm)
   Genes: RIB4 [YOL143C]
   Note: model.S(601,738) curated (PR #222)

3. riboflavin synthase, EC 2.5.1.9
   2 6,7-dimethyl-8-(1-D-ribityl)lumazine + H+ => 5-amino-6-(D-ribitylamino)uracil + riboflavin  (cytoplasm)
   Genes: RIB5 [YBR256C]
   Note: model.S(601,739) curated (PR #222)

4. riboflavin-5-phosphate phosphohydrolase, EC 3.1.3.2
   FMN + H2O <=> phosphate + riboflavin  (cytoplasm)
   Genes: DIA3 [YDL024C]
   Note: added after new annotation (PR #142)

5. FMN adenylyltransferase, EC 2.7.7.2
   ATP + FMN + H+ => diphosphate + FAD  (cytoplasm)
   Genes: FAD1 [YDL045C]

6. GTP cyclohydrolase II, EC 3.5.4.25
   GTP + 3 H2O => 2,5-diamino-4-hydroxy-6-(5-phosphoribosylamino)pyrimidine + diphosphate + formate + 2 H+  (cytoplasm)
   Genes: RIB1 [YBL033C]

7. 2,5-diamino-6-ribosylamino-4(3H)-pyrimidinone 5'-phosphate reductase (NADPH), EC 1.1.1.302
   2,5-diamino-4-hydroxy-6-(5-phosphoribosylamino)pyrimidine + H+ + NADPH => 2,5-diamino-6-(5-phosphono)ribitylamino-4(3H)-pyrimidinone + NADP(+)  (cytoplasm)
   Genes: RIB7 [YBR153W]
   Evidence: PMID 9068650

8. 2,5-diamino-6-ribitylamino-4(3H)-pyrimidinone 5'-phosphate deaminase, EC 3.5.4.26, 5.4.99.28
   2,5-diamino-6-(5-phosphono)ribitylamino-4(3H)-pyrimidinone + H+ + H2O => 5-amino-6-(5-phosphoribitylamino)uracil + ammonium  (cytoplasm)
   Genes: RIB2 [YOL066C]
   Evidence: PMID 9068650
   Note: KEGG ID curated (PR #220)

9. pyrimidine phosphatase
   5-amino-6-(5-phosphoribitylamino)uracil + H2O => 5-amino-6-(D-ribitylamino)uracil + phosphate  (cytoplasm)

10. FMN adenylyltransferase
   ATP + FMN + H+ => diphosphate + FAD  (mitochondrion)
   Genes: FAD1 [YDL045C]

Subsystem: Riboflavin metabolism